One subsystem of Homo sapiens (SystemsBioinformatics/ecmtool), a genome-scale metabolic model of Homo sapiens: 8 reactions and 18 genes.

- ATP C10H12N5O13P3 + D-Mannose → ADP C10H12N5O10P2 + H+ + D-Mannose 6-phosphate in the cytosol. Hexokinase (D-mannose:ATP) (EC 2.7.1.1, 2.7.1.7), encoded by Flj22761_AT1 or HK1 or HK1 or HK1 or HK1 or HK1 or HK3 or HK2.
- D-Mannose 6-phosphate ⇌ D-Fructose 6-phosphate in the cytosol. Mannose-6-phosphate isomerase (EC 5.3.1.8), encoded by MPI.
- ATP C10H12N5O13P3 + D-Fructose 6-phosphate → ADP C10H12N5O10P2 + D Fructose 2 6 bisphosphate C6H10O12P2 + H+ in the cytosol. 6 phosphofructo 2 kinase (EC 2.7.1.105), encoded by PFKFB3 or PFKFB1 or PFKFB4 or PFKFB2.
- D Fructose 2 6 bisphosphate C6H10O12P2 + H2O → D-Fructose 6-phosphate + Phosphate in the cytosol. Fructose 2 6 bisphosphate 2 phosphatase (EC 3.1.3.46), encoded by FBP2 or PFKFB3 or PFKFB4 or PFKFB1 or PFKFB2 or FBP1.
- D-Mannose 1-phosphate ⇌ D-Mannose 6-phosphate in the cytosol. Phosphomannomutase (EC 5.4.2.8), encoded by PGM2 or PMM2.
- D-Glucose + H+ + NADPH → NADP+ + D-Sorbitol in the cytosol. D sorbitol reductase (EC 1.1.1.21), encoded by AKR1A1 or AKR7A2 or AKR1A1 or AKR1B1.
- NAD+ + D-Sorbitol → D-Fructose + H+ + NADH in the cytosol. D sorbitol dehydrogenase  D fructose producing (EC 1.1.1.14, 1.1.1.15), encoded by S or d_AT1.
- ATP C10H12N5O13P3 + D-Fructose → ADP C10H12N5O10P2 + D-Fructose 6-phosphate + H+ in the cytosol. Hexokinase (D-fructose:ATP) (EC 2.7.1.1, 2.7.1.4), encoded by Flj22761_AT1 or HK2 or HK1 or HK1 or HK3 or HK1 or HK1 or HK1.

Genes: FBP2, PFKFB3, PFKFB4, PFKFB1, PFKFB2, FBP1, Flj22761_AT1, HK1, HK3, HK2, MPI, PGM2, PMM2, S, d_AT1, AKR1A1, AKR7A2, AKR1B1

Subsystem: Fructose and Mannose Metabolism